One subsystem of 1123523.3 (emmamglass/PATHGENN), a genome-scale metabolic model of Staphylococcus aureus subsp. aureus 11819-97: 5 reactions and 7 genes.
The model file names no subsystems; reactions are grouped by the subsystem or pathway that their identifiers have in BiGG, VMH, KEGG or MetaCyc, so a group may be only a fragment of its pathway.
Gene identifiers with a prefix, such as dex:HWD60_13890, appear to be sequence matches in KEGG and can belong to other species.

1. 3-Hydroxypropionyl-CoA hydro-lyase, EC 4.2.1.116, 4.2.1.17
   3-Hydroxypropanoyl-CoA <-> Acrylyl-CoA + H2O  (cytosol)
   Genes: dex:HWD60_13890

2. 3-aminopropanal:NAD+ oxidoreductase, EC 1.2.1.-, 1.2.1.19, 1.2.1.3
   3-Aminopropanal + H2O + NAD <-> beta-Alanine + NADH + 2 H+  (cytosol)
   Genes: sau:SA1924 or suz:MS7_0161 or sar:SAR2013

3. Pantoate:Beta-Alanine Ligase (Amp-Forming), EC 6.3.2.1
   ATP + beta-Alanine + Pantoate -> PAN + PPi + AMP + 2 H+  (cytosol)
   Genes: sam:MW2517

4. 3-Aminopropanoate:2-oxoglutarate aminotransferase, EC 2.6.1.19, 2.6.1.55
   2-Oxoglutarate + beta-Alanine <-> L-Glutamate + 3-Oxopropanoate  (cytosol)
   Genes: suz:MS7_2609

5. L-Aspartate 1-Carboxy-Lyase (Beta-Alanine-Forming), EC 4.1.1.11, 4.1.1.15
   L-Aspartate + H+ -> beta-Alanine + CO2  (cytosol)
   Genes: suz:MS7_2602

Subsystem: beta-Alanine metabolism